1101 (emmaatlls/git_repository_emma): Exchange and demand reactions
Organism: an organism or community that the file does not name
11 reactions.

Boundary reactions, extracellular space, both ways: Trans 4 Hydroxy L proline; Arbutin 6-phosphate; Beta D glucose 6 phosphate; D-Malate; Salicylate.
Boundary reactions, cytosol, leaves the system: 5'-deoxyribose; 5-Methylthio-5-deoxy-D-ribulose 1-phosphate; 2-Octaprenyl-6-hydroxyphenol; P-Cresol; Heme O C49H56FeN4O5; Molybdate.